GCA_013393365.1 (dienerlab/2026_strain_course): di-trans,poly-cis-undecaprenyl phosphate biosynthesis
Organism: an organism or community that the file does not name
9 reactions and 1 gene.

1. (2E,6E)-farnesyl-diphosphate:isopentenyl-diphosphate cistransferase (adding 8 isopentenyl units), EC 2.5.1.31
   7 Isopentenyldiphosphate + trans,trans,cis-Geranylgeranyl diphosphate → 7 PPi + 7 H+ + Bactoprenyl diphosphate  (cytosol)
   Genes: AP022321_1_954

2. Undecaprenyl diphosphate synthase, EC 2.5.1.31
   8 Isopentenyldiphosphate + Farnesyldiphosphate → 8 PPi + 8 H+ + Bactoprenyl diphosphate  (cytosol)
   Genes: AP022321_1_954
   KEGG R06447; MetaNetX MNXR110252

3. trans,trans,cis-geranylgeranyl-diphosphate:isopentenyl-diphosphate, EC 2.5.1.31
   H+ + Isopentenyldiphosphate + trans,trans,cis-Geranylgeranyl diphosphate → PPi + ditrans,dicis-Pentaprenyl diphosphate  (cytosol)
   Genes: AP022321_1_954

4. ditrans,dicis-pentaprenyl-diphosphate:isopentenyl-diphosphate, EC 2.5.1.31
   Isopentenyldiphosphate + ditrans,dicis-Pentaprenyl diphosphate → PPi + H+ + ditrans,tricis-Hexaprenyl diphosphate  (cytosol)
   Genes: AP022321_1_954

5. ditrans,tricis-hexaprenyl-diphosphate:isopentenyl-diphosphate, EC 2.5.1.31
   Isopentenyldiphosphate + ditrans,tricis-Hexaprenyl diphosphate → PPi + H+ + ditrans,tetracis-Heptaprenyl diphosphate  (cytosol)
   Genes: AP022321_1_954

6. ditrans,tetracis-heptaprenyl-diphosphate:isopentenyl-diphosphate, EC 2.5.1.31
   Isopentenyldiphosphate + ditrans,tetracis-Heptaprenyl diphosphate → PPi + H+ + ditrans,pentacis-Octaprenyl diphosphate  (cytosol)
   Genes: AP022321_1_954

7. ditrans,pentacis-octaprenyl-diphosphate:isopentenyl-diphosphate, EC 2.5.1.31
   Isopentenyldiphosphate + ditrans,pentacis-Octaprenyl diphosphate → PPi + H+ + ditrans,hexacis-Nonaprenyl diphosphate  (cytosol)
   Genes: AP022321_1_954

8. ditrans,hexacis-nonaprenyl-diphosphate:isopentenyl-diphosphate, EC 2.5.1.31
   Isopentenyldiphosphate + ditrans,hexacis-Nonaprenyl diphosphate → PPi + 3 H+ + all trans Decaprenyl diphosphate  (cytosol)
   Genes: AP022321_1_954

9. Di-trans-poly-cis-decaprenylcistransferase, EC 2.5.1.31
   Isopentenyldiphosphate + all trans Decaprenyl diphosphate → PPi + H+ + Bactoprenyl diphosphate  (cytosol)
   Genes: AP022321_1_954